One subsystem of Published model iSO783, a genome-scale metabolic model of Shewanella oneidensis MR-1: 1 reaction and 3 genes.
The model file names no subsystems; reactions are grouped by the subsystem or pathway that their identifiers have in BiGG, VMH, KEGG or MetaCyc, so a group may be only a fragment of its pathway.

- 2 h2o2 -> 2 h2o + o2 in the cytoplasm. Catalase (EC 1.11.1.21, 1.11.1.6), encoded by SO1070 or SO0725 or SO4405.

Subsystem: ROS Detoxification